Pathway: Biosynthesis of secondary metabolites - Mycobacterium tuberculosis Beijing/NITR203 (part 3 of 3)
KEGG pathway mtj01110
Organism: Mycobacterium tuberculosis Beijing/NITR203 (Prokaryotes > Bacteria > Actinomycetota > Mycobacterium)
Genes are placed on KEGG's reference pathway by orthology. The organism may not use every step.

## Further reactions
- sn-Glycerol 3-phosphate <=> 1-Acyl-sn-glycerol 3-phosphate. sn-Glycerol 3-phosphate + Acyl-CoA <=> 1-Acyl-sn-glycerol 3-phosphate + CoA (R00851, EC 2.3.1.15). Catalysed by glycerol-3-phosphate O-acyltransferase: J112_08325, J112_13305.
- D-Ribulose 5-phosphate <=> D-Xylulose 5-phosphate (R01529, EC 5.1.3.1). Catalysed by ribulose-phosphate 3-epimerase: J112_07580.
- 2-Polyprenyl-6-methoxy-1,4-benzoquinone <=> 2-Polyprenyl-3-methyl-6-methoxy-1,4-benzoquinone. 2-Polyprenyl-6-methoxy-1,4-benzoquinone + S-Adenosyl-L-methionine <=> 2-Polyprenyl-3-methyl-6-methoxy-1,4-benzoquinone + S-Adenosyl-L-homocysteine (R08774). Catalysed by demethylmenaquinone methyltransferase / 2-methoxy-6-polyprenyl-1,4-benzoquinol methylase: ubiE.
- D-Fructose 6-phosphate <=> D-Fructose 1,6-bisphosphate. ATP + D-Fructose 6-phosphate <=> ADP + D-Fructose 1,6-bisphosphate (R00756, EC 2.7.1.11). Catalysed by 6-phosphofructokinase 2: J112_10860; ATP-dependent phosphofructokinase / diphosphate-dependent phosphofructokinase: J112_16115.
- D-Fructose 1,6-bisphosphate <=> Glycerone phosphate + D-Glyceraldehyde 3-phosphate (R01068, EC 4.1.2.13). Catalysed by fructose-bisphosphate aldolase, class II: J112_01950.
- D-Glyceraldehyde 3-phosphate <=> Glycerone phosphate (R01015, EC 5.3.1.1). Catalysed by triosephosphate isomerase (TIM): tpiA (J112_07730).
- D-Glyceraldehyde 3-phosphate <=> 3-Phospho-D-glyceroyl phosphate. D-Glyceraldehyde 3-phosphate + Orthophosphate + NAD+ <=> 3-Phospho-D-glyceroyl phosphate + NADH + H+ (R01061, EC 1.2.1.12). Catalysed by glyceraldehyde 3-phosphate dehydrogenase (phosphorylating): J112_07720.
- D-Glyceraldehyde 3-phosphate + D-Fructose 6-phosphate <=> D-Erythrose 4-phosphate + D-Xylulose 5-phosphate. D-Fructose 6-phosphate + D-Glyceraldehyde 3-phosphate <=> D-Erythrose 4-phosphate + D-Xylulose 5-phosphate (R01067, EC 2.2.1.1). Catalysed by transketolase: J112_07795.
- D-Glyceraldehyde 3-phosphate + Sedoheptulose 7-phosphate <=> D-Xylulose 5-phosphate + D-Ribose 5-phosphate. Sedoheptulose 7-phosphate + D-Glyceraldehyde 3-phosphate <=> D-Ribose 5-phosphate + D-Xylulose 5-phosphate (R01641, EC 2.2.1.1). Catalysed by transketolase: J112_07795.
- D-Ribose 5-phosphate <=> 5-Phospho-alpha-D-ribose 1-diphosphate. ATP + D-Ribose 5-phosphate <=> AMP + 5-Phospho-alpha-D-ribose 1-diphosphate (R01049, EC 2.7.6.1). Catalysed by ribose-phosphate pyrophosphokinase: J112_05485.
- D-Ribose 5-phosphate <=> D-Ribulose 5-phosphate (R01056, EC 5.3.1.6). Catalysed by ribose 5-phosphate isomerase B: J112_13225.
- D-Glyceraldehyde 3-phosphate + Sedoheptulose 7-phosphate <=> D-Erythrose 4-phosphate + D-Fructose 6-phosphate. Sedoheptulose 7-phosphate + D-Glyceraldehyde 3-phosphate <=> D-Erythrose 4-phosphate + D-Fructose 6-phosphate (R08575, EC 2.2.1.2). Catalysed by transaldolase: J112_07790.
- D-Fructose 6-phosphate <=> D-Fructose 1,6-bisphosphate. D-Fructose 1,6-bisphosphate + H2O <=> D-Fructose 6-phosphate + Orthophosphate (R00762, EC 3.1.3.11). Catalysed by fructose-1,6-bisphosphatase II: glpX (J112_05935).
- D-Fructose 6-phosphate <=> D-Fructose 1,6-bisphosphate. Diphosphate + D-Fructose 6-phosphate <=> Orthophosphate + D-Fructose 1,6-bisphosphate (R00764, EC 2.7.1.90). Catalysed by ATP-dependent phosphofructokinase / diphosphate-dependent phosphofructokinase: J112_16115.
- 2-Oxoadipate <=> Glutaryl-CoA. 2-Oxoadipate + CoA + NAD+ <=> Glutaryl-CoA + CO2 + NADH + H+ (R01933, EC 1.2.1.-). Catalysed by dihydrolipoyl dehydrogenase: J112_02460.
- Glutaryl-CoA <=> Crotonoyl-CoA. Glutaryl-CoA + Electron-transferring flavoprotein <=> Crotonoyl-CoA + Reduced electron-transferring flavoprotein + CO2 (R02488, EC 1.3.8.6). Catalysed by glutaryl-CoA dehydrogenase: J112_02135.
- Cephalosporin C <=> (7R)-7-(5-Carboxy-5-oxopentanoyl)aminocephalosporinate. Cephalosporin C + H2O + Oxygen <=> (7R)-7-(5-Carboxy-5-oxopentanoyl)aminocephalosporinate + Ammonia + Hydrogen peroxide (R07400, EC 1.4.3.3). Catalysed by D-amino-acid oxidase: J112_10150.
- Indole <=> L-Tryptophan. L-Serine + Indole <=> L-Tryptophan + H2O (R00674, EC 4.2.1.20). Catalysed by tryptophan synthase alpha chain: trpA; tryptophan synthase beta chain: J112_08630.
- L-Arginine <=> L-Citrulline. L-Arginine + H2O <=> L-Citrulline + Ammonia (R00552, EC 3.5.3.6). Catalysed by arginine deiminase: J112_05410.
- Propanoyl-CoA <=> (S)-Methylmalonyl-CoA. ATP + Propanoyl-CoA + HCO3- <=> ADP + Orthophosphate + (S)-Methylmalonyl-CoA (R01859, EC 6.4.1.3). Catalysed by acetyl-CoA/propionyl-CoA/long-chain acyl-CoA carboxylase, biotin carboxylase, biotin carboxyl carrier protein: J112_17655; acetyl-CoA/propionyl-CoA carboxylase carboxyl transferase subunit: J112_12065; propionyl-CoA/long-chain acyl-CoA carboxylase carboxyl transferase subunit: J112_17630; acyl-CoA carboxylase epsilon subunit: J112_17635.
- Prephenate <=> 3-(4-Hydroxyphenyl)pyruvate. Prephenate + NAD+ <=> 3-(4-Hydroxyphenyl)pyruvate + CO2 + NADH + H+ (R01728, EC 1.3.1.12). Catalysed by prephenate dehydrogenase: J112_20180.
- Isocitrate <=> Oxalosuccinate. Isocitrate + NADP+ <=> Oxalosuccinate + NADPH + H+ (R01899, EC 1.1.1.42). Catalysed by isocitrate dehydrogenase: J112_00355, J112_17945.
- Oxalosuccinate <=> 2-Oxoglutarate. Oxalosuccinate <=> 2-Oxoglutarate + CO2 (R00268, EC 1.1.1.42). Catalysed by isocitrate dehydrogenase: J112_00355, J112_17945.
- (S)-Malate <=> Oxaloacetate. (S)-Malate + Quinone <=> Oxaloacetate + Hydroquinone (R00361, EC 1.1.5.4). Catalysed by malate dehydrogenase (quinone): J112_15270.
- (S)-Malate <=> Fumarate. (S)-Malate <=> Fumarate + H2O (R01082, EC 4.2.1.2). Catalysed by fumarate hydratase, class II: fumC (J112_05930).
- D-Glucose 1-phosphate <=> alpha-D-Glucose 6-phosphate (R00959, EC 5.4.2.2). Catalysed by phosphoglucomutase: J112_16435.
- alpha-D-Glucose 6-phosphate <=> beta-D-Glucose 6-phosphate (R02739, EC 5.3.1.9). Catalysed by glucose-6-phosphate isomerase: pgi (J112_05095).
- beta-D-Glucose 6-phosphate <=> D-Glucono-1,5-lactone 6-phosphate. beta-D-Glucose 6-phosphate + NADP+ <=> D-Glucono-1,5-lactone 6-phosphate + NADPH + H+ (R02736, EC 1.1.1.363, 1.1.1.49). Catalysed by glucose-6-phosphate 1-dehydrogenase: J112_06045, J112_07785.
- D-Glucono-1,5-lactone 6-phosphate <=> 6-Phospho-D-gluconate. D-Glucono-1,5-lactone 6-phosphate + H2O <=> 6-Phospho-D-gluconate (R02035, EC 3.1.1.31). Catalysed by 6-phosphogluconolactonase: J112_07775.
- 6-Phospho-D-gluconate <=> D-Ribulose 5-phosphate. 6-Phospho-D-gluconate + NADP+ <=> D-Ribulose 5-phosphate + CO2 + NADPH + H+ (R01528, EC 1.1.1.44). Catalysed by 6-phosphogluconate dehydrogenase: J112_06050, J112_09835.
- 6-Phospho-D-gluconate <=> D-Ribulose 5-phosphate. 6-Phospho-D-gluconate + NAD+ <=> D-Ribulose 5-phosphate + CO2 + NADH + H+ (R10221, EC 1.1.1.343). Catalysed by 6-phosphogluconate dehydrogenase: J112_06050, J112_09835.
- beta-D-Glucose 6-phosphate <=> D-Glucono-1,5-lactone 6-phosphate. beta-D-Glucose 6-phosphate + NAD+ <=> D-Glucono-1,5-lactone 6-phosphate + NADH + H+ (R10907, EC 1.1.1.363). Catalysed by glucose-6-phosphate 1-dehydrogenase: J112_06045, J112_07785.
- alpha-D-Glucose 6-phosphate <=> beta-D-Fructose 6-phosphate (R02740, EC 5.3.1.9). Catalysed by glucose-6-phosphate isomerase: pgi.
- alpha-D-Glucose 6-phosphate <=> D-Fructose 6-phosphate (R13199, EC 5.3.1.9). Catalysed by glucose-6-phosphate isomerase: pgi.
- D-Glucose 1-phosphate <=> D-Glucose 6-phosphate (R08639, EC 5.4.2.2). Catalysed by phosphoglucomutase: J112_16435.
- D-Glucose 6-phosphate <=> D-Glucose. ATP + D-Glucose <=> ADP + D-Glucose 6-phosphate (R00299, EC 2.7.1.2). Catalysed by glucokinase: J112_03485.
- D-Glucose 6-phosphate <=> D-Fructose 6-phosphate (R00771, EC 5.3.1.9). Catalysed by glucose-6-phosphate isomerase: pgi.
- D-Glucose 6-phosphate <=> 1D-myo-Inositol 3-phosphate (R07324, EC 5.5.1.4). Catalysed by myo-inositol-1-phosphate synthase: J112_00250.
- 1D-myo-Inositol 3-phosphate <=> myo-Inositol. 1D-myo-Inositol 3-phosphate + H2O <=> myo-Inositol + Orthophosphate (R01187, EC 3.1.3.25). Catalysed by myo-inositol-1(or 4)-monophosphatase: J112_08590, J112_14475.
- Starch <=> D-Glucose 1-phosphate. Starch + Orthophosphate <=> Amylose + D-Glucose 1-phosphate (R02111, EC 2.4.1.1). Catalysed by glycogen phosphorylase: J112_07165; 4-alpha-glucanotransferase: J112_09530.
- Starch <=> Maltose + Dextrin. Starch <=> Dextrin + Maltose (R02112, EC 3.2.1.1). Catalysed by maltose alpha-D-glucosyltransferase / alpha-amylase: J112_00695.
- Maltodextrin <=> Maltose. Maltodextrin + H2O <=> Maltose (R11262, EC 3.2.1.1). Catalysed by maltose alpha-D-glucosyltransferase / alpha-amylase: J112_00695.
- alpha,alpha-Trehalose <=> D-Glucose. alpha,alpha-Trehalose + H2O <=> 2 D-Glucose (R00010, EC 3.2.1.28). Catalysed by alpha,alpha-trehalase: J112_10730; alpha,alpha-trehalase: J112_12890.
- L-Homoserine <=> O-Succinyl-L-homoserine. Succinyl-CoA + L-Homoserine <=> CoA + O-Succinyl-L-homoserine (R01777, EC 2.3.1.46). Catalysed by homoserine O-acetyltransferase/O-succinyltransferase: metX (J112_17955).
- O-Succinyl-L-homoserine <=> Succinate + L-Cystathionine. O-Succinyl-L-homoserine + L-Cysteine <=> L-Cystathionine + Succinate (R03260, EC 2.5.1.48). Catalysed by cystathionine gamma-synthase: J112_05825.
- Succinate <=> Succinyl-CoA. ATP + Succinate + CoA <=> ADP + Orthophosphate + Succinyl-CoA (R00405, EC 6.2.1.5). Catalysed by succinyl-CoA synthetase alpha subunit: J112_05140; succinyl-CoA synthetase beta subunit: sucC (J112_05135).
- Succinate <=> Fumarate. Quinone + Succinate <=> Hydroquinone + Fumarate (R02164, EC 1.3.5.1). Catalysed by succinate dehydrogenase flavoprotein subunit: sdhA (J112_01345), sdhA (J112_17830); succinate dehydrogenase iron-sulfur subunit: J112_01340, sdhB (J112_17835); succinate dehydrogenase cytochrome b subunit: J112_17820; succinate dehydrogenase membrane anchor subunit: J112_17825; succinate dehydrogenase flavoprotein subunit: J112_08340; succinate dehydrogenase iron-sulfur subunit: J112_08345; succinate dehydrogenase subunit C: J112_08350; succinate dehydrogenase subunit D: J112_08355.
- L-Threonine <=> 2-Oxobutanoate. L-Threonine <=> 2-Oxobutanoate + Ammonia (R00996, EC 4.3.1.19). Catalysed by threonine dehydratase: J112_08375.
- beta-Citronellol <=> (R)-(+)-Citronellal. beta-Citronellol + NAD+ <=> (R)-(+)-Citronellal + NADH + H+ (R10125, EC 1.1.1.-). Catalysed by citronellol/citronellal dehydrogenase: J112_17320.
- Penicillin <=> Penicilloic acid. Penicillin + H2O <=> Penicilloic acid (R06363, EC 3.5.2.6). Catalysed by beta-lactamase class A: J112_11065.
- Fe-coproporphyrin III <=> Coproporphyrin III. Fe-coproporphyrin III + 2 H+ <=> Coproporphyrin III + Fe2+ (R11329, EC 4.99.1.9). Catalysed by protoporphyrin/coproporphyrin ferrochelatase: hemH.
- Aminofructose 6-phosphate <=> Iminoerythrose 4-phosphate. Aminofructose 6-phosphate + D-Ribose 5-phosphate <=> Iminoerythrose 4-phosphate + Sedoheptulose 7-phosphate (R06590, EC 2.2.1.1). Catalysed by transketolase: J112_07795.
- AMP <=> ADP. ATP + AMP <=> 2 ADP (R00127, EC 2.7.4.3). Catalysed by adenylate kinase: adk (J112_03915).
- IMP <=> 1-(5'-Phosphoribosyl)-5-formamido-4-imidazolecarboxamide. IMP + H2O <=> 1-(5'-Phosphoribosyl)-5-formamido-4-imidazolecarboxamide (R01127, EC 3.5.4.10). Catalysed by phosphoribosylaminoimidazolecarboxamide formyltransferase / IMP cyclohydrolase: purH (J112_05165).
- IMP <=> Xanthosine 5'-phosphate. IMP + NAD+ + H2O <=> Xanthosine 5'-phosphate + NADH + H+ (R01130, EC 1.1.1.205). Catalysed by IMP dehydrogenase: J112_18345.
- Xanthosine 5'-phosphate <=> Xanthine. Xanthosine 5'-phosphate + Diphosphate <=> Xanthine + 5-Phospho-alpha-D-ribose 1-diphosphate (R02142, EC 2.4.2.8). Catalysed by hypoxanthine phosphoribosyltransferase: J112_19485.
- Xanthosine <=> Xanthine. Xanthosine + H2O <=> Xanthine + D-Ribose (R02143, EC 3.2.2.1). Catalysed by purine nucleosidase: J112_18260.
- Xanthosine <=> Xanthine. Xanthosine + Orthophosphate <=> Xanthine + alpha-D-Ribose 1-phosphate (R02297, EC 2.4.2.1). Catalysed by purine-nucleoside phosphorylase: J112_17765.
- L-Asparagine <=> L-Aspartate. L-Asparagine + H2O <=> L-Aspartate + Ammonia (R00485, EC 3.5.1.1). Catalysed by L-asparaginase: J112_08260.
- Sulfate <=> Adenylyl sulfate. ATP + Sulfate <=> Diphosphate + Adenylyl sulfate (R00529, EC 2.7.7.4). Catalysed by bifunctional enzyme CysN/CysC: J112_06925; sulfate adenylyltransferase subunit 2: J112_06920.
- L-Asparagine <=> L-Aspartate. ATP + L-Aspartate + L-Glutamine + H2O <=> AMP + Diphosphate + L-Asparagine + L-Glutamate (R00578, EC 6.3.5.4). Catalysed by asparagine synthase (glutamine-hydrolysing): J112_11805.
- Ethanol <=> Acetaldehyde. Ethanol + NADP+ <=> Acetaldehyde + NADPH + H+ (R00746, EC 1.1.1.2). Catalysed by alcohol dehydrogenase (NADP+): J112_16315.
- Ethanol <=> Acetaldehyde. Ethanol + NAD+ <=> Acetaldehyde + NADH + H+ (R00754, EC 1.1.1.1). Catalysed by alcohol dehydrogenase: J112_00905, J112_08215; S-(hydroxymethyl)glutathione dehydrogenase / alcohol dehydrogenase: J112_04095; alcohol dehydrogenase, propanol-preferring: J112_09925.
- 5-Phosphoribosylamine <=> 5-Phospho-alpha-D-ribose 1-diphosphate. 5-Phosphoribosylamine + Diphosphate + L-Glutamate <=> L-Glutamine + 5-Phospho-alpha-D-ribose 1-diphosphate + H2O (R01072, EC 2.4.2.14). Catalysed by amidophosphoribosyltransferase: J112_04340.
- L-Leucine <=> 4-Methyl-2-oxopentanoate. L-Leucine + 2-Oxoglutarate <=> 4-Methyl-2-oxopentanoate + L-Glutamate (R01090, EC 2.6.1.42). Catalysed by branched-chain amino acid aminotransferase: J112_11850.
- Butanoyl-CoA <=> Crotonoyl-CoA. Butanoyl-CoA + FAD <=> FADH2 + Crotonoyl-CoA (R01175, EC 1.3.8.7). Catalysed by acyl-CoA dehydrogenase: J112_00720, J112_00850, J112_01255, J112_05265, J112_16840.
- beta-D-Glucose <=> beta-D-Glucose 6-phosphate. ATP + beta-D-Glucose <=> ADP + beta-D-Glucose 6-phosphate (R01600, EC 2.7.1.2). Catalysed by glucokinase: J112_03485.
- beta-D-Glucose <=> beta-D-Glucose 6-phosphate. Polyphosphate + beta-D-Glucose <=> Polyphosphate + beta-D-Glucose 6-phosphate (R02187, EC 2.7.1.63). Catalysed by polyphosphate glucokinase: J112_14480.
- Apo-[acyl-carrier protein] <=> Acyl-carrier protein. CoA + Apo-[acyl-carrier protein] <=> Adenosine 3',5'-bisphosphate + Acyl-carrier protein (R01625, EC 2.7.8.7). Catalysed by holo-[acyl-carrier protein] synthase: acpS (J112_13535).
- alpha-D-Glucose <=> alpha-D-Glucose 6-phosphate. ATP + alpha-D-Glucose <=> ADP + alpha-D-Glucose 6-phosphate (R01786, EC 2.7.1.2). Catalysed by glucokinase: J112_03485.
- (S)-3-Hydroxybutanoyl-CoA <=> Acetoacetyl-CoA. (S)-3-Hydroxybutanoyl-CoA + NAD+ <=> Acetoacetyl-CoA + NADH + H+ (R01975, EC 1.1.1.35). Catalysed by 3-hydroxyacyl-CoA dehydrogenase / enoyl-CoA hydratase / 3-hydroxybutyryl-CoA epimerase: J112_04625.
- alpha-D-Glucose <=> alpha-D-Glucose 6-phosphate. Polyphosphate + alpha-D-Glucose <=> Polyphosphate + alpha-D-Glucose 6-phosphate (R02189, EC 2.7.1.63). Catalysed by polyphosphate glucokinase: J112_14480.
- N-Acetylornithine <=> N-Acetyl-L-glutamate 5-semialdehyde. N-Acetylornithine + 2-Oxoglutarate <=> N-Acetyl-L-glutamate 5-semialdehyde + L-Glutamate (R02283, EC 2.6.1.11). Catalysed by acetylornithine/N-succinyldiaminopimelate aminotransferase: argD (J112_08855).
- Prunasin <=> Mandelonitrile. Prunasin + H2O <=> Mandelonitrile + D-Glucose (R02558, EC 3.2.1.21). Catalysed by beta-glucosidase: J112_01025.
- Long-chain alcohol <=> Wax ester. Long-chain acyl-CoA + Long-chain alcohol <=> CoA + Wax ester (R13459, EC 2.3.1.75). Catalysed by wax synthase / diacylglycerol O-acyltransferase: J112_01205, J112_04830, J112_07670, J112_09405, J112_12245, J112_13315, J112_16540, J112_16545, J112_16785, J112_17380, J112_18140, J112_18710, J112_20080, J112_20110.
- Prunasin <=> Amygdalin. Prunasin + D-Glucose <=> Amygdalin + H2O (R02985, EC 3.2.1.21). Catalysed by beta-glucosidase: J112_01025.
- (S)-3-Hydroxybutanoyl-CoA <=> Crotonoyl-CoA. (S)-3-Hydroxybutanoyl-CoA <=> Crotonoyl-CoA + H2O (R03026, EC 4.2.1.17). Catalysed by enoyl-CoA hydratase: J112_05780, J112_07905, J112_13330, J112_16280; 3-hydroxyacyl-CoA dehydrogenase / enoyl-CoA hydratase / 3-hydroxybutyryl-CoA epimerase: J112_04625.
- (S)-2-Methylbutanoyl-CoA <=> 2-Methylbut-2-enoyl-CoA. (S)-2-Methylbutanoyl-CoA + Acceptor <=> 2-Methylbut-2-enoyl-CoA + Reduced acceptor (R03172, EC 1.3.8.5, 1.3.8.7). Catalysed by acyl-CoA dehydrogenase: J112_00720, J112_00850, J112_01255, J112_05265, J112_16840; short-chain 2-methylacyl-CoA dehydrogenase: J112_13410.
- Links (S)-2-Methylbutanoyl-CoA and CoA. (S)-2-Methylbutanoyl-CoA + Enzyme N6-(dihydrolipoyl)lysine <=> CoA + [Dihydrolipoyllysine-residue (2-methylpropanoyl)transferase] S-(2-methylbutanoyl)dihydrolipoyllysine (R03174, EC 2.3.1.168). Catalysed by 2-oxoisovalerate dehydrogenase E2 component (dihydrolipoyl transacylase): J112_13385.
- 5-Phosphoribosylamine <=> 5'-Phosphoribosylglycinamide. ATP + 5-Phosphoribosylamine + Glycine <=> ADP + Orthophosphate + 5'-Phosphoribosylglycinamide (R04144, EC 6.3.4.13). Catalysed by phosphoribosylamine---glycine ligase: J112_04150.
- 5'-Phosphoribosylglycinamide <=> 5'-Phosphoribosyl-N-formylglycinamide. 10-Formyltetrahydrofolate + 5'-Phosphoribosylglycinamide <=> Tetrahydrofolate + 5'-Phosphoribosyl-N-formylglycinamide (R04325, EC 2.1.2.2). Catalysed by phosphoribosylglycinamide formyltransferase 1: purN (J112_05160).
- 5'-Phosphoribosyl-N-formylglycinamide <=> 2-(Formamido)-N1-(5'-phosphoribosyl)acetamidine. ATP + 5'-Phosphoribosyl-N-formylglycinamide + L-Glutamine + H2O <=> ADP + Orthophosphate + 2-(Formamido)-N1-(5'-phosphoribosyl)acetamidine + L-Glutamate (R04463, EC 6.3.5.3). Catalysed by phosphoribosylformylglycinamidine synthase subunit PurS: J112_04235; phosphoribosylformylglycinamidine synthase subunit PurQ / glutaminase: J112_04240; phosphoribosylformylglycinamidine synthase subunit PurL: J112_04315.
- 2-(Formamido)-N1-(5'-phosphoribosyl)acetamidine <=> Aminoimidazole ribotide. ATP + 2-(Formamido)-N1-(5'-phosphoribosyl)acetamidine <=> ADP + Orthophosphate + Aminoimidazole ribotide (R04208, EC 6.3.3.1). Catalysed by phosphoribosylformylglycinamidine cyclo-ligase: J112_04345.
- Aminoimidazole ribotide <=> 5-Carboxyamino-1-(5-phospho-D-ribosyl)imidazole. ATP + Aminoimidazole ribotide + HCO3- <=> ADP + Orthophosphate + 5-Carboxyamino-1-(5-phospho-D-ribosyl)imidazole (R07404, EC 6.3.4.18). Catalysed by 5-(carboxyamino)imidazole ribonucleotide synthase: J112_17610.
- 5-Carboxyamino-1-(5-phospho-D-ribosyl)imidazole <=> 1-(5-Phospho-D-ribosyl)-5-amino-4-imidazolecarboxylate (R07405, EC 5.4.99.18). Catalysed by 5-(carboxyamino)imidazole ribonucleotide mutase: J112_17605.
- 1-(5-Phospho-D-ribosyl)-5-amino-4-imidazolecarboxylate <=> 1-(5'-Phosphoribosyl)-5-amino-4-(N-succinocarboxamide)-imidazole. ATP + 1-(5-Phospho-D-ribosyl)-5-amino-4-imidazolecarboxylate + L-Aspartate <=> ADP + Orthophosphate + 1-(5'-Phosphoribosyl)-5-amino-4-(N-succinocarboxamide)-imidazole (R04591, EC 6.3.2.6). Catalysed by phosphoribosylaminoimidazole-succinocarboxamide synthase: J112_04190.
- 1-(5'-Phosphoribosyl)-5-amino-4-(N-succinocarboxamide)-imidazole <=> 1-(5'-Phosphoribosyl)-5-amino-4-imidazolecarboxamide. 1-(5'-Phosphoribosyl)-5-amino-4-(N-succinocarboxamide)-imidazole <=> Fumarate + 1-(5'-Phosphoribosyl)-5-amino-4-imidazolecarboxamide (R04559, EC 4.3.2.2). Catalysed by adenylosuccinate lyase: J112_04175.
- 1-(5'-Phosphoribosyl)-5-amino-4-imidazolecarboxamide <=> 1-(5'-Phosphoribosyl)-5-formamido-4-imidazolecarboxamide. 10-Formyltetrahydrofolate + 1-(5'-Phosphoribosyl)-5-amino-4-imidazolecarboxamide <=> Tetrahydrofolate + 1-(5'-Phosphoribosyl)-5-formamido-4-imidazolecarboxamide (R04560, EC 2.1.2.3). Catalysed by phosphoribosylaminoimidazolecarboxamide formyltransferase / IMP cyclohydrolase: purH.
- 5'-Phosphoribosylglycinamide <=> 5'-Phosphoribosyl-N-formylglycinamide. Formate + ATP + 5'-Phosphoribosylglycinamide <=> ADP + Orthophosphate + 5'-Phosphoribosyl-N-formylglycinamide (R06974, EC 6.3.1.21). Catalysed by phosphoribosylglycinamide formyltransferase 2: purT (J112_02080).
- (2S,3S)-3-Hydroxy-2-methylbutanoyl-CoA <=> 2-Methylacetoacetyl-CoA. (2S,3S)-3-Hydroxy-2-methylbutanoyl-CoA + NAD+ <=> 2-Methylacetoacetyl-CoA + NADH + H+ (R04203, EC 1.1.1.35). Catalysed by 3-hydroxyacyl-CoA dehydrogenase / enoyl-CoA hydratase / 3-hydroxybutyryl-CoA epimerase: J112_04625.
- (2S,3S)-3-Hydroxy-2-methylbutanoyl-CoA <=> 2-Methylbut-2-enoyl-CoA. (2S,3S)-3-Hydroxy-2-methylbutanoyl-CoA <=> 2-Methylbut-2-enoyl-CoA + H2O (R04204, EC 4.2.1.17). Catalysed by enoyl-CoA hydratase: J112_05780, J112_07905, J112_13330, J112_16280; 3-hydroxyacyl-CoA dehydrogenase / enoyl-CoA hydratase / 3-hydroxybutyryl-CoA epimerase: J112_04625.
- 2-Octaprenyl-6-methoxy-1,4-benzoquinone <=> 2-Octaprenyl-3-methyl-6-methoxy-1,4-benzoquinone. 2-Octaprenyl-6-methoxy-1,4-benzoquinone + S-Adenosyl-L-methionine <=> 2-Octaprenyl-3-methyl-6-methoxy-1,4-benzoquinone + S-Adenosyl-L-homocysteine (R04990). Catalysed by demethylmenaquinone methyltransferase / 2-methoxy-6-polyprenyl-1,4-benzoquinol methylase: ubiE.
- 1,7-Dimethylxanthine <=> 5-Acetylamino-6-formylamino-3-methyluracil (R07940, EC 2.3.1.5). Catalysed by arylamine N-acetyltransferase: J112_19200.
- dTDP-6-deoxy-beta-L-talose <=> dTDP-L-rhamnose (R10279, EC 5.1.3.25). Catalysed by dTDP-L-rhamnose 4-epimerase: J112_02870.
- Very-long-chain acyl-CoA <=> Very-long-chain alpha-carboxyacyl-CoA. ATP + Very-long-chain acyl-CoA + HCO3- <=> ADP + Orthophosphate + Very-long-chain alpha-carboxyacyl-CoA (R13256, EC 6.4.1.-). Catalysed by acetyl-CoA/propionyl-CoA/long-chain acyl-CoA carboxylase, biotin carboxylase, biotin carboxyl carrier protein: J112_17655; long-chain acyl-CoA carboxylase carboxyl transferase subunit: J112_20420; propionyl-CoA/long-chain acyl-CoA carboxylase carboxyl transferase subunit: J112_17630; acyl-CoA carboxylase epsilon subunit: J112_17635.
- Bilirubin <=> Biliverdin. Bilirubin + Oxidised coenzyme F420-(gamma-Glu)n <=> Biliverdin + Reduced coenzyme F420-(gamma-Glu)n (R12481, EC 1.3.98.-). Catalysed by F420H(2)-dependent biliverdin reductase: J112_11095.
- Links Long-chain (3R)-3-hydroxyacyl-[acyl-carrier protein] and Long-chain trans-2-enoyl-[acyl-carrier protein]. Long-chain (3R)-3-hydroxyacyl-[acyl-carrier protein] <=> Long-chain trans-2-enoyl-[acyl-carrier protein] + H2O (R13260, EC 4.2.1.-). Catalysed by meromycolic acid (3R)-3-hydroxyacyl-[acyl-carrier protein] dehydratase HadA: J112_03405; meromycolic acid (3R)-3-hydroxyacyl-[acyl-carrier protein] dehydratase HadB: J112_03410.
- Links Very-long-chain (3R)-3-hydroxyacyl-[acyl-carrier protein] and Very-long-chain 3-oxoacyl-[acyl-carrier protein]. Very-long-chain (3R)-3-hydroxyacyl-[acyl-carrier protein] + NADP+ <=> Very-long-chain 3-oxoacyl-[acyl-carrier protein] + NADPH + H+ (R13263, EC 1.1.1.-). Catalysed by meromycolic acid 3-oxoacyl-[acyl-carrier protein] reductase: J112_07965.
- Links Very-long-chain (3R)-3-hydroxyacyl-[acyl-carrier protein] and Very-long-chain trans-2-enoyl-[acyl-carrier protein]. Very-long-chain (3R)-3-hydroxyacyl-[acyl-carrier protein] <=> Very-long-chain trans-2-enoyl-[acyl-carrier protein] + H2O (R13264, EC 4.2.1.-). Catalysed by meromycolic acid (3R)-3-hydroxyacyl-[acyl-carrier protein] dehydratase HadA: J112_03405; meromycolic acid (3R)-3-hydroxyacyl-[acyl-carrier protein] dehydratase HadB: J112_03410.
- Links Very-long-chain acyl-[acyl-carrier protein] and Very-long-chain trans-2-enoyl-[acyl-carrier protein]. Very-long-chain acyl-[acyl-carrier protein] + NAD+ <=> Very-long-chain trans-2-enoyl-[acyl-carrier protein] + NADH + H+ (R13265, EC 1.3.1.118). Catalysed by meromycolic acid enoyl-[acyl-carrier protein] reductase: J112_07970.
- Meromycolic acid <=> Meromycoloyl-[acp Pks13]. ATP + Meromycolic acid + Acyl-carrier protein <=> AMP + Diphosphate + Meromycoloyl-[acp Pks13] (R13274, EC 6.2.1.-). Catalysed by fatty acyl-AMP ligase FadD32: J112_20435.
- Trehalose mycolic-beta-ketoester <=> Trehalose monomycolate. Trehalose monomycolate + NADP+ <=> Trehalose mycolic-beta-ketoester + NADPH + H+ (R13276). Catalysed by mycolic acid reductase: J112_13455.
- Trehalose monomycolate <=> Trehalose dimycolate + alpha,alpha-Trehalose. 2 Trehalose monomycolate <=> alpha,alpha-Trehalose + Trehalose dimycolate (R13277, EC 2.3.1.122). Catalysed by diacylglycerol O-acyltransferase / trehalose O-mycolyltransferase / mycolyltransferase Ag85: J112_00710, J112_10050, J112_20450.
- Trehalose dimycolate <=> Mycolic acid. Trehalose dimycolate + H2O <=> Mycolic acid + Trehalose monomycolate (R13279). Catalysed by trehalose dimycolate hydrolase: J112_18575.
- UDP-glucose <=> D-Glucose 1-phosphate. UTP + D-Glucose 1-phosphate <=> Diphosphate + UDP-glucose (R00289, EC 2.7.7.9). Catalysed by UTP--glucose-1-phosphate uridylyltransferase: J112_05360.
- UDP-glucose <=> Amylose. UDP-glucose + Amylose <=> UDP + Amylose (R00292, EC 2.4.1.11). Catalysed by glycogen synthase: J112_16240.
- Sucrose <=> D-Fructose. Sucrose + H2O <=> D-Fructose + D-Glucose (R00801, EC 3.2.1.20). Catalysed by alpha-glucosidase: J112_13260.
- UDP-glucose <=> alpha,alpha'-Trehalose 6-phosphate. UDP-glucose + alpha-D-Glucose 6-phosphate <=> UDP + alpha,alpha'-Trehalose 6-phosphate (R02737, EC 2.4.1.15). Catalysed by trehalose 6-phosphate synthase: J112_18765.
- alpha,alpha'-Trehalose 6-phosphate <=> alpha,alpha-Trehalose. alpha,alpha'-Trehalose 6-phosphate + H2O <=> alpha,alpha-Trehalose + Orthophosphate (R02778, EC 3.1.3.12). Catalysed by trehalose 6-phosphate phosphatase: J112_18145.
- (S)-3-Methyl-2-oxopentanoic acid + Enzyme N6-(lipoyl)lysine <=> [Dihydrolipoyllysine-residue (2-methylpropanoyl)transferase] S-(2-methylbutanoyl)dihydrolipoyllysine + CO2 (R04225, EC 1.2.4.4). Catalysed by 2-oxoisovalerate dehydrogenase E1 component subunit alpha: J112_13395; 2-oxoisovalerate dehydrogenase E1 component subunit beta: J112_13390.
- Prephytoene diphosphate <=> all-trans-Phytoene + Diphosphate (R07270, EC 2.5.1.32). Catalysed by 15-cis-phytoene synthase: J112_18280.
- Enzyme N6-(dihydrolipoyl)lysine + NAD+ <=> Enzyme N6-(lipoyl)lysine + NADH + H+ (R07618, EC 1.8.1.4). Catalysed by dihydrolipoyl dehydrogenase: J112_02460.
- Long-chain acyl-[acyl-carrier protein] + NAD+ <=> Long-chain trans-2-enoyl-[acyl-carrier protein] + NADH + H+ (R13261, EC 1.3.1.118). Catalysed by meromycolic acid enoyl-[acyl-carrier protein] reductase: J112_07970.

## Other genes on the map
- J112_06075: pyruvate phosphate dikinase [K01006; EC 2.7.9.1]
- J112_02855: 3-oxoacyl-(acyl carrier protein) synthase III [K11608; EC 2.3.1.301]
- J112_20425: polyketide synthase pks13 [K12437]

## Modules complete in this genome
- Valine/isoleucine biosynthesis, pyruvate => valine / 2-oxobutanoate => isoleucine (M00019)
- Cysteine biosynthesis, serine => cysteine (M00021)
- C10-C20 isoprenoid biosynthesis, bacteria (M00364)
- C10-C20 isoprenoid biosynthesis, archaea (M00365)
- Histidine biosynthesis, PRPP => histidine (M00026)
- Glyoxylate cycle (M00012)
- Pantothenate biosynthesis, valine/L-aspartate => pantothenate (M00119)
- Threonine biosynthesis, aspartate => homoserine => threonine (M00018)
- C5 isoprenoid biosynthesis, non-mevalonate pathway (M00096)
- Leucine biosynthesis, 2-oxoisovalerate => 2-oxoisocaproate (M00432)
- Siroheme biosynthesis, glutamyl-tRNA => siroheme (M00846)
- dTDP-L-Rha biosynthesis, Glc-1P => dTDP-L-Rha (M00793)
- Ergothioneine biosynthesis, bacteria, histidine => ergothioneine (M01062)
- Ornithine-ammonia cycle (M00978)
